superpathway of heme b biosynthesis from uroporphyrinogen-III in Pseudomonas putida KT2440
Subsystem of RA8 (SystemsBioinformatics/pub-data), a genome-scale metabolic model of Pseudomonas putida KT2440. It holds 3 reactions and 4 genes.

reaction | equation | compartment | EC | gene rule | PMID
ferrochelatase;protoporphyrin ferrochelatase;deferrochelatase | ferroheme b + 2 H+ <=> Fe2+ + protoporphyrin IX | system | 4.99.1.1 | PP_0744 or PP_3248 | -
uroporphyrinogen decarboxylase;uroporphyrinogen-III decarboxylase;uroporphyrinogen III decarboxylase | 4 H+ + uroporphyrinogen-III => 4 CO2 + coproporphyrinogen III | system | 4.1.1.37 | PP_5074 | -
coproporphyrinogen III oxidase;coproporphyrinogen-III oxidase | coproporphyrinogen III + oxygen + 2 H+ => 2 CO2 + protoporphyrinogen IX + 2 H2O | system | 1.3.3.3 | PP_0073 | -

Genes: PP_0744, PP_3248, PP_5074, PP_0073